One subsystem of Model Exported from COBRA Toolbox (emilpaulitz/PCM), a genome-scale metabolic model of Arabidopsis thaliana: 5 reactions and 3 genes.

- H2O, water + Epoxypheophorbide a <=> Red chlorophyll catabolite in the chloroplast. R11228 (EC 1.14.15.17), spontaneous (no gene).
- 2 Oxidized ferredoxin + Primary fluorescent chlorophyll catabolite <=> 2 H+, proton + 2 Reduced ferredoxin + Red chlorophyll catabolite in the chloroplast. primary fluorescent chlorophyll catabolite:ferredoxin oxidoreductase (EC 1.3.7.12), encoded by ACD2.
- O2, oxygen + 2 H+, proton + 2 Reduced ferredoxin + Pheophorbide a => 2 Oxidized ferredoxin + Red chlorophyll catabolite in the chloroplast. pheophorbide-a,ferredoxin:oxygen oxidoreductase (biladiene-forming) (EC 1.14.15.17), encoded by ACD1. Imported from aragem model, gpr from Uniprot
- 4 H+, proton + Chlorophyllide a <=> Magnesium_cation + Pheophorbide a in the chloroplast. chlorophyllide magnesium-lyase (pheophorbide-forming) (EC 4.99.1.10), encoded by AT4G11910.
- Primary fluorescent chlorophyll catabolite [chloroplast] => Primary fluorescent chlorophyll catabolite [cytosol]. Transport of primary fluorescent chlorophyll catabolite to rest of the cell, no gene assigned.

Subsystem: chlorophyll degradation